Transport [c, lp] in Saccharomyces cerevisiae S288C
Subsystem of The Consensus Genome-Scale Metabolic Model of Yeast (hongzhonglu/digital_cell_course), a genome-scale metabolic model of Saccharomyces cerevisiae S288C. It holds 34 reactions.

1. ergosterol transport (r_1759)
   ergosterol [cytoplasm] ⇌ ergosterol [lipid particle]

2. H+ diffusion (r_1827)
   H+ [cytoplasm] ⇌ H+ [lipid particle]

3. coenzyme A: cytoplasm to LP (r_2125)
   CoA [cytoplasm] ⇌ CoA [lipid particle]
   Evidence: PMID 22672422
   Note: MetaNetX ID curated (PR #220)

4. hexadecanoate (n-C16:0) transport, cytoplasm-lipid particle (r_3571)
   palmitate [cytoplasm] ⇌ palmitate [lipid particle]

5. hexadecenoate (n-C16:1) transport, cytoplasm-lipid particle (r_3572)
   palmitoleate [cytoplasm] ⇌ palmitoleate [lipid particle]

6. octadecanoate (n-C18:0) transport, cytoplasm-lipid particle (r_3573)
   stearate [cytoplasm] ⇌ stearate [lipid particle]

7. octadecenoate (n-C18:1) transport, cytoplasm-lipid particle (r_3574)
   oleate [cytoplasm] ⇌ oleate [lipid particle]

8. lauroyl-CoA transport, cytoplasm-lipid particle (r_3575)
   lauroyl-CoA [cytoplasm] ⇌ lauroyl-CoA [lipid particle]

9. myristoyl-CoA transport, cytoplasm-lipid particle (r_3576)
   myristoyl-CoA [cytoplasm] ⇌ myristoyl-CoA [lipid particle]

10. palmitoyl-CoA transport, cytoplasm-lipid particle (r_3577)
   palmitoyl-CoA [cytoplasm] ⇌ palmitoyl-CoA [lipid particle]

11. palmitoleoyl-CoA transport, cytoplasm-lipid particle (r_3578)
   palmitoleoyl-CoA(4-) [cytoplasm] ⇌ palmitoleoyl-CoA(4-) [lipid particle]

12. stearoyl-CoA transport, cytoplasm-lipid particle (r_3579)
   stearoyl-CoA [cytoplasm] ⇌ stearoyl-CoA [lipid particle]

13. oleoyl-CoA transport, cytoplasm-lipid particle (r_3580)
   oleoyl-CoA [cytoplasm] ⇌ oleoyl-CoA [lipid particle]

14. glycerol 3-phosphate transport, cytoplasm-lipid particle (r_3581)
   glycerol 3-phosphate [cytoplasm] ⇌ glycerol 3-phosphate [lipid particle]

15. dihydroxyacetone phosphate transport, cytoplasm-lipid particle (r_3582)
   dihydroxyacetone phosphate [cytoplasm] ⇌ dihydroxyacetone phosphate [lipid particle]

16. NADPH transport, cytoplasm-lipid particle (r_3583)
   NADPH [cytoplasm] ⇌ NADPH [lipid particle]

17. NADP(+) transport, cytoplasm-lipid particle (r_3584)
   NADP(+) [cytoplasm] ⇌ NADP(+) [lipid particle]

18. ATP transport, cytoplasm-lipid particle (r_3585)
   ATP [cytoplasm] ⇌ ATP [lipid particle]

19. AMP transport, cytoplasm-lipid particle (r_3586)
   AMP [cytoplasm] ⇌ AMP [lipid particle]

20. diphosphate transport, cytoplasm-lipid particle (r_3587)
   diphosphate [cytoplasm] ⇌ diphosphate [lipid particle]

21. diglyceride (1-16:0, 2-16:1) transport, cytoplasm-lipid particle (r_3588)
   diglyceride (1-16:0, 2-16:1) [cytoplasm] ⇌ diglyceride (1-16:0, 2-16:1) [lipid particle]

22. diglyceride (1-16:1, 2-16:1) transport, cytoplasm-lipid particle (r_3589)
   diglyceride (1-16:1, 2-16:1) [cytoplasm] ⇌ diglyceride (1-16:1, 2-16:1) [lipid particle]

23. diglyceride (1-18:0, 2-16:1) transport, cytoplasm-lipid particle (r_3590)
   diglyceride (1-18:0, 2-16:1) [cytoplasm] ⇌ diglyceride (1-18:0, 2-16:1) [lipid particle]

24. diglyceride (1-18:1, 2-16:1) transport, cytoplasm-lipid particle (r_3591)
   diglyceride (1-18:1, 2-16:1) [cytoplasm] ⇌ diglyceride (1-18:1, 2-16:1) [lipid particle]

25. diglyceride (1-16:0, 2-18:1) transport, cytoplasm-lipid particle (r_3592)
   diglyceride (1-16:0, 2-18:1) [cytoplasm] ⇌ diglyceride (1-16:0, 2-18:1) [lipid particle]

26. diglyceride (1-16:1, 2-18:1) transport, cytoplasm-lipid particle (r_3593)
   diglyceride (1-16:1, 2-18:1) [cytoplasm] ⇌ diglyceride (1-16:1, 2-18:1) [lipid particle]

27. diglyceride (1-18:0, 2-18:1) transport, cytoplasm-lipid particle (r_3594)
   diglyceride (1-18:0, 2-18:1) [cytoplasm] ⇌ diglyceride (1-18:0, 2-18:1) [lipid particle]

28. diglyceride (1-18:1, 2-18:1) transport, cytoplasm-lipid particle (r_3595)
   diglyceride (1-18:1, 2-18:1) [cytoplasm] ⇌ diglyceride (1-18:1, 2-18:1) [lipid particle]

29. H2O transport, cytoplasm-lipid particle (r_3596)
   H2O [cytoplasm] ⇌ H2O [lipid particle]

30. glycerol transport, lipid particle-cytoplasm (r_3597)
   glycerol [lipid particle] ⇌ glycerol [cytoplasm]

31. docosanoyl-CoA transport, lipid particle-cytoplasm (r_3598)
   docosanoyl-CoA [lipid particle] ⇌ docosanoyl-CoA [cytoplasm]

32. tetracosanoyl-CoA transport, lipid particle-cytoplasm (r_3599)
   tetracosanoyl-CoA [lipid particle] ⇌ tetracosanoyl-CoA [cytoplasm]

33. hexacosanoyl-CoA transport, lipid particle-cytoplasm (r_3600)
   hexacosanoyl-CoA [lipid particle] ⇌ hexacosanoyl-CoA [cytoplasm]

34. farnesyl diphosphate transport (r_4604)
   farnesyl diphosphate [cytoplasm] ⇌ farnesyl diphosphate [lipid particle]
   Note: added after Gapfilling (PR #185); seed:rxn13290; unknown transporter